Microbial metabolism in diverse environments - Paenimyroides aestuarii
KEGG pathway paae01120
Organism: Paenimyroides aestuarii (Prokaryotes > Bacteria > Bacteroidota > Paenimyroides)
Derived from the reference map by orthology, which does not show that the pathway is active here.
Class: Pathway map

Pentose phosphate pathway, non-oxidative phase, fructose-6P => ribose-5P (module M00007, complete in this genome)
1. D-Fructose 6-phosphate + D-Glyceraldehyde 3-phosphate <=> D-Erythrose 4-phosphate + D-Xylulose 5-phosphate (R01067, EC 2.2.1.1). Catalysed by transketolase: NPX36_13505, NPX36_13515.
2. D-Erythrose 4-phosphate + D-Fructose 6-phosphate <=> Sedoheptulose 7-phosphate + D-Glyceraldehyde 3-phosphate. Sedoheptulose 7-phosphate + D-Glyceraldehyde 3-phosphate <=> D-Erythrose 4-phosphate + D-Fructose 6-phosphate (R08575, EC 2.2.1.2). Catalysed by transaldolase: fsa (NPX36_13585).
3. Sedoheptulose 7-phosphate + D-Glyceraldehyde 3-phosphate <=> D-Ribose 5-phosphate + D-Xylulose 5-phosphate (R01641, EC 2.2.1.1). Catalysed by transketolase: NPX36_13505, NPX36_13515.
4. D-Xylulose 5-phosphate <=> D-Ribulose 5-phosphate. D-Ribulose 5-phosphate <=> D-Xylulose 5-phosphate (R01529, EC 5.1.3.1). Catalysed by ribulose-phosphate 3-epimerase: rpe (NPX36_07035).
5. D-Ribulose 5-phosphate <=> D-Ribose 5-phosphate. D-Ribose 5-phosphate <=> D-Ribulose 5-phosphate (R01056, EC 5.3.1.6). Catalysed by ribose 5-phosphate isomerase B: rpiB (NPX36_05095).

Reductive pentose phosphate cycle (Calvin cycle) (module M00165, partly present)
1. CO2 + D-Ribulose 1,5-bisphosphate <=> 3-Phospho-D-glycerate. Reaction R00024. No gene is listed for this step.
2. 3-Phospho-D-glycerate <=> 3-Phospho-D-glyceroyl phosphate. ATP + 3-Phospho-D-glycerate <=> ADP + 3-Phospho-D-glyceroyl phosphate (R01512, EC 2.7.2.3). Catalysed by phosphoglycerate kinase: NPX36_04735.
3. 3-Phospho-D-glyceroyl phosphate <=> D-Glyceraldehyde 3-phosphate. D-Glyceraldehyde 3-phosphate + Orthophosphate + NAD+ <=> 3-Phospho-D-glyceroyl phosphate + NADH + H+ (R01061, EC 1.2.1.12). Catalysed by glyceraldehyde 3-phosphate dehydrogenase (phosphorylating): NPX36_00765, gap (NPX36_11890), gap (NPX36_12845).
4. D-Glyceraldehyde 3-phosphate <=> Glycerone phosphate (R01015, EC 5.3.1.1). Catalysed by triosephosphate isomerase (TIM): tpiA (NPX36_10320).
5. D-Glyceraldehyde 3-phosphate + Glycerone phosphate <=> D-Fructose 1,6-bisphosphate. D-Fructose 1,6-bisphosphate <=> Glycerone phosphate + D-Glyceraldehyde 3-phosphate (R01068, EC 4.1.2.13). Catalysed by fructose-bisphosphate aldolase, class II: fbaA (NPX36_09720).
6. D-Fructose 1,6-bisphosphate <=> D-Fructose 6-phosphate. D-Fructose 1,6-bisphosphate + H2O <=> D-Fructose 6-phosphate + Orthophosphate (R00762, EC 3.1.3.11). Catalysed by fructose-1,6-bisphosphatase I: fbp (NPX36_03960).
7. D-Fructose 6-phosphate + D-Glyceraldehyde 3-phosphate <=> D-Erythrose 4-phosphate + D-Xylulose 5-phosphate. Reaction R01067 (NPX36_13505, NPX36_13515), as in step 1 of module M00007.
8. D-Erythrose 4-phosphate + Glycerone phosphate <=> Sedoheptulose 1,7-bisphosphate. Sedoheptulose 1,7-bisphosphate <=> Glycerone phosphate + D-Erythrose 4-phosphate (R01829, EC 4.1.2.13). Catalysed by fructose-bisphosphate aldolase, class II: fbaA.
9. From the product of step 7: D-Erythrose 4-phosphate + D-Fructose 6-phosphate <=> Sedoheptulose 7-phosphate + D-Glyceraldehyde 3-phosphate. Reaction R08575 (fsa), as in step 2 of module M00007.
10. From the product of step 8: Sedoheptulose 1,7-bisphosphate <=> Sedoheptulose 7-phosphate. Reaction R01845. No gene is listed for this step.
11. Sedoheptulose 7-phosphate + D-Glyceraldehyde 3-phosphate <=> D-Ribose 5-phosphate + D-Xylulose 5-phosphate. Reaction R01641 (NPX36_13505, NPX36_13515), as in step 3 of module M00007.
12. D-Ribose 5-phosphate <=> D-Ribulose 5-phosphate. Reaction R01056 (rpiB), as in step 5 of module M00007.
13. From the product of step 11: D-Xylulose 5-phosphate <=> D-Ribulose 5-phosphate. Reaction R01529 (rpe), as in step 4 of module M00007.
14. D-Ribulose 5-phosphate <=> D-Ribulose 1,5-bisphosphate. Reaction R01523. No gene is listed for this step.

Pentose phosphate pathway (Pentose phosphate cycle) (module M00004, partly present)
1. beta-D-Glucose 6-phosphate <=> D-Glucono-1,5-lactone 6-phosphate. Reaction R02736 or R10907. No gene is listed for this step.
2. D-Glucono-1,5-lactone 6-phosphate <=> 6-Phospho-D-gluconate. Reaction R02035. No gene is listed for this step.
3. 6-Phospho-D-gluconate <=> D-Ribulose 5-phosphate. Reaction R01528 or R10221. No gene is listed for this step.
4. D-Ribulose 5-phosphate <=> D-Xylulose 5-phosphate. Reaction R01529 (rpe), as in step 4 of module M00007.
5. From the product of step 3: D-Ribulose 5-phosphate <=> D-Ribose 5-phosphate. Reaction R01056 (rpiB), as in step 5 of module M00007.
6. D-Ribose 5-phosphate + D-Xylulose 5-phosphate <=> Sedoheptulose 7-phosphate + D-Glyceraldehyde 3-phosphate. Reaction R01641 (NPX36_13505, NPX36_13515), as in step 3 of module M00007.
7. Sedoheptulose 7-phosphate + D-Glyceraldehyde 3-phosphate <=> D-Erythrose 4-phosphate + D-Fructose 6-phosphate. Reaction R08575 (fsa), as in step 2 of module M00007.
8. D-Erythrose 4-phosphate + D-Xylulose 5-phosphate <=> D-Fructose 6-phosphate + D-Glyceraldehyde 3-phosphate. Reaction R01067 (NPX36_13505, NPX36_13515), as in step 1 of module M00007.
9. D-Fructose 6-phosphate <=> alpha-D-Glucose 6-phosphate. alpha-D-Glucose 6-phosphate <=> D-Fructose 6-phosphate (R13199, EC 5.3.1.9). Catalysed by glucose-6-phosphate isomerase: pgi (NPX36_04025).
10. alpha-D-Glucose 6-phosphate <=> beta-D-Glucose 6-phosphate (R02739, EC 5.3.1.9). Catalysed by glucose-6-phosphate isomerase: pgi.

Further reactions
* Acetyl-CoA <=> Malonyl-CoA. ATP + Acetyl-CoA + HCO3- <=> ADP + Orthophosphate + Malonyl-CoA (R00742, EC 6.4.1.2). Catalysed by acetyl-CoA carboxylase, biotin carboxylase subunit: accC (NPX36_04035), accC (NPX36_06730); acetyl-CoA carboxylase carboxyl transferase subunit alpha: NPX36_13670; acetyl-CoA carboxylase carboxyl transferase subunit beta: accD (NPX36_09715); acetyl-CoA carboxylase biotin carboxyl carrier protein: accB (NPX36_06735).
* Propanoyl-CoA <=> (S)-Methylmalonyl-CoA. ATP + Propanoyl-CoA + HCO3- <=> ADP + Orthophosphate + (S)-Methylmalonyl-CoA (R01859, EC 6.4.1.3). Catalysed by propionyl-CoA carboxylase beta subunit: NPX36_04045.
* (S)-Methylmalonyl-CoA <=> (R)-Methylmalonyl-CoA. (R)-Methylmalonyl-CoA <=> (S)-Methylmalonyl-CoA (R02765, EC 5.1.99.1). Catalysed by methylmalonyl-CoA/ethylmalonyl-CoA epimerase: mce (NPX36_10115).
* (R)-Methylmalonyl-CoA <=> Succinyl-CoA (R00833, EC 5.4.99.2). Catalysed by methylmalonyl-CoA mutase: NPX36_00540, scpA (NPX36_00555).
* Succinate <=> Fumarate. Quinone + Succinate <=> Hydroquinone + Fumarate (R02164, EC 1.3.5.1). Catalysed by succinate dehydrogenase flavoprotein subunit: NPX36_06175; succinate dehydrogenase iron-sulfur subunit: NPX36_06180; succinate dehydrogenase cytochrome b subunit: NPX36_06170.
* Fumarate <=> (S)-Malate. (S)-Malate <=> Fumarate + H2O (R01082, EC 4.2.1.2). Catalysed by fumarate hydratase, class I: NPX36_02415; fumarate hydratase, class II: fumC (NPX36_09110).
* (S)-3-Hydroxybutanoyl-CoA <=> Acetoacetyl-CoA. (S)-3-Hydroxybutanoyl-CoA + NAD+ <=> Acetoacetyl-CoA + NADH + H+ (R01975, EC 1.1.1.35). Catalysed by 3-hydroxyacyl-CoA dehydrogenase: NPX36_13620.
* Acetoacetyl-CoA <=> Acetyl-CoA. 2 Acetyl-CoA <=> CoA + Acetoacetyl-CoA (R00238, EC 2.3.1.16, 2.3.1.9). Catalysed by acetyl-CoA C-acetyltransferase: NPX36_10495; acetyl-CoA acyltransferase: NPX36_13630.
* Succinate <=> Succinyl-CoA. ATP + Succinate + CoA <=> ADP + Orthophosphate + Succinyl-CoA (R00405, EC 6.2.1.5). Catalysed by succinyl-CoA synthetase alpha subunit: sucD (NPX36_12940); succinyl-CoA synthetase beta subunit: sucC (NPX36_11655).
* 2-Oxoglutarate <=> Isocitrate. Isocitrate + NADP+ <=> 2-Oxoglutarate + CO2 + NADPH + H+ (R00267, EC 1.1.1.42). Catalysed by isocitrate dehydrogenase: NPX36_06775, NPX36_13720.
* Isocitrate <=> cis-Aconitate. Isocitrate <=> cis-Aconitate + H2O (R01900, EC 4.2.1.3). Catalysed by aconitate hydratase A / 2-methylisocitrate dehydratase: NPX36_12350.
* cis-Aconitate <=> Citrate. Citrate <=> cis-Aconitate + H2O (R01325, EC 4.2.1.3). Catalysed by aconitate hydratase A / 2-methylisocitrate dehydratase: NPX36_12350.
* (2S)-Ethylmalonyl-CoA <=> (2R)-Ethylmalonyl-CoA (R09979, EC 5.1.99.1). Catalysed by methylmalonyl-CoA/ethylmalonyl-CoA epimerase: mce.
* Oxaloacetate + Acetyl-CoA <=> Citrate. Citrate + CoA <=> Acetyl-CoA + H2O + Oxaloacetate (R00351, EC 2.3.3.1). Catalysed by citrate synthase: NPX36_08150.
* Isocitrate <=> Oxalosuccinate. Isocitrate + NADP+ <=> Oxalosuccinate + NADPH + H+ (R01899, EC 1.1.1.42). Catalysed by isocitrate dehydrogenase: NPX36_06775, NPX36_13720.
* Oxalosuccinate <=> 2-Oxoglutarate. Oxalosuccinate <=> 2-Oxoglutarate + CO2 (R00268, EC 1.1.1.42). Catalysed by isocitrate dehydrogenase: NPX36_06775, NPX36_13720.
* 5-Oxopentanoate <=> Glutarate. 5-Oxopentanoate + NAD+ + H2O <=> Glutarate + NADH + H+ (R02401, EC 1.2.1.20). Catalysed by succinate-semialdehyde dehydrogenase / glutarate-semialdehyde dehydrogenase: NPX36_05350.
* Glutaryl-CoA <=> Crotonoyl-CoA. Glutaryl-CoA + Electron-transferring flavoprotein <=> Crotonoyl-CoA + Reduced electron-transferring flavoprotein + CO2 (R02488, EC 1.3.8.6). Catalysed by glutaryl-CoA dehydrogenase: NPX36_03120.
* L-2-Aminoadipate 6-semialdehyde <=> L-2-Aminoadipate (R13037). Catalysed by L-aminoadipate-semialdehyde dehydrogenase: NPX36_05280.
* Glycine <=> L-Serine. 5,10-Methylenetetrahydrofolate + Glycine + H2O <=> Tetrahydrofolate + L-Serine (R00945, EC 2.1.2.1). Catalysed by glycine hydroxymethyltransferase: NPX36_13705.
* 2-Phospho-D-glycerate <=> Phosphoenolpyruvate. 2-Phospho-D-glycerate <=> Phosphoenolpyruvate + H2O (R00658, EC 4.2.1.11). Catalysed by enolase 1/2/3: eno (NPX36_08145).
* Phenylacetyl-CoA <=> 2-(1,2-Epoxy-1,2-dihydrophenyl)acetyl-CoA. Phenylacetyl-CoA + Oxygen + NADPH + H+ <=> 2-(1,2-Epoxy-1,2-dihydrophenyl)acetyl-CoA + H2O + NADP+ (R09838, EC 1.14.13.149). Catalysed by ring-1,2-phenylacetyl-CoA epoxidase subunit PaaE: NPX36_05700.
* (3S)-3-Hydroxyadipyl-CoA <=> 3-Oxoadipyl-CoA. (3S)-3-Hydroxyadipyl-CoA + NAD+ <=> 3-Oxoadipyl-CoA + NADH + H+ (R06941, EC 1.1.1.157). Catalysed by 3-hydroxybutyryl-CoA dehydrogenase: NPX36_11610.
* 3-Oxoadipyl-CoA <=> Succinyl-CoA. Succinyl-CoA + Acetyl-CoA <=> CoA + 3-Oxoadipyl-CoA (R00829, EC 2.3.1.16). Catalysed by acetyl-CoA acyltransferase: NPX36_13630.
* Acetate <=> Acetyl-CoA. ATP + Acetate + CoA <=> AMP + Diphosphate + Acetyl-CoA (R00235, EC 6.2.1.1). Catalysed by acetyl-CoA synthetase: acs (NPX36_11475).
* 10-Formyltetrahydrofolate <=> 5,10-Methenyltetrahydrofolate. 5,10-Methenyltetrahydrofolate + H2O <=> 10-Formyltetrahydrofolate + H+ (R01655, EC 3.5.4.9). Catalysed by methylenetetrahydrofolate dehydrogenase (NADP+) / methenyltetrahydrofolate cyclohydrolase: NPX36_00215.
* 5,10-Methenyltetrahydrofolate <=> 5,10-Methylenetetrahydrofolate. 5,10-Methylenetetrahydrofolate + NADP+ <=> 5,10-Methenyltetrahydrofolate + NADPH (R01220, EC 1.5.1.5). Catalysed by methylenetetrahydrofolate dehydrogenase (NADP+) / methenyltetrahydrofolate cyclohydrolase: NPX36_00215.
* Maleic acid <=> Fumarate (R01087, EC 5.2.1.1). Catalysed by maleate isomerase: NPX36_13795.
* L-Aspartate <=> 4-Phospho-L-aspartate. ATP + L-Aspartate <=> ADP + 4-Phospho-L-aspartate (R00480, EC 2.7.2.4). Catalysed by aspartate kinase: NPX36_03965.
* 4-Phospho-L-aspartate <=> L-Aspartate 4-semialdehyde. L-Aspartate 4-semialdehyde + Orthophosphate + NADP+ <=> 4-Phospho-L-aspartate + NADPH + H+ (R02291, EC 1.2.1.11). Catalysed by aspartate-semialdehyde dehydrogenase: NPX36_06060.
* D-Fructose 6-phosphate <=> D-Fructose 1,6-bisphosphate. ATP + D-Fructose 6-phosphate <=> ADP + D-Fructose 1,6-bisphosphate (R00756, EC 2.7.1.11). Catalysed by 6-phosphofructokinase 1: pfkA (NPX36_11885).
* Oxaloacetate <=> Phosphoenolpyruvate. ATP + Oxaloacetate <=> ADP + Phosphoenolpyruvate + CO2 (R00341, EC 4.1.1.49). Catalysed by phosphoenolpyruvate carboxykinase (ATP): pckA (NPX36_05760).
* (S)-Malate <=> Pyruvate + CO2. (S)-Malate + NADP+ <=> Pyruvate + CO2 + NADPH + H+ (R00216, EC 1.1.1.40). Catalysed by malate dehydrogenase (oxaloacetate-decarboxylating)(NADP+): NPX36_01370.
* Thiosulfate <=> Tetrathionate. 2 Thiosulfate + Decylubiquinone <=> Tetrathionate + Decylubiquinol (R07177, EC 1.8.5.2). Catalysed by thiosulfate dehydrogenase (quinone): NPX36_04185.
* (Z)-But-2-ene-1,2,3-tricarboxylate <=> (2S,3R)-3-Hydroxybutane-1,2,3-tricarboxylate. (2S,3R)-3-Hydroxybutane-1,2,3-tricarboxylate <=> (Z)-But-2-ene-1,2,3-tricarboxylate + H2O (R04425, EC 4.2.1.99). Catalysed by aconitate hydratase A / 2-methylisocitrate dehydratase: NPX36_12350.
* (S)-Malate <=> Oxaloacetate. (S)-Malate + Quinone <=> Oxaloacetate + Hydroquinone (R00361, EC 1.1.5.4). Catalysed by malate dehydrogenase (quinone): mqo (NPX36_11855).
* Acetaldehyde <=> Acetate. Acetaldehyde + NAD+ + H2O <=> Acetate + NADH + H+ (R00710, EC 1.2.1.3). Catalysed by aldehyde dehydrogenase (NAD+): NPX36_07930.
* Fumarate + Acetoacetate <=> 4-Fumarylacetoacetate. Acetoacetate + Fumarate <=> 4-Fumarylacetoacetate + H2O (R01364, EC 3.7.1.2). Catalysed by fumarylacetoacetase: fahA (NPX36_13700).
* Pyruvate <=> Phosphoenolpyruvate. ATP + Pyruvate <=> ADP + Phosphoenolpyruvate (R00200, EC 2.7.1.40). Catalysed by pyruvate kinase: pyk (NPX36_03520).
* Pyruvate <=> Acetyl-CoA. Pyruvate + CoA + NAD+ <=> Acetyl-CoA + CO2 + NADH + H+ (R00209, EC 1.2.1.104). Catalysed by pyruvate dehydrogenase E1 component subunit alpha: pdhA (NPX36_07295); pyruvate dehydrogenase E1 component subunit beta: NPX36_10140; dihydrolipoyl dehydrogenase: lpdA (NPX36_01060), lpdA (NPX36_10950); pyruvate dehydrogenase E2 component (dihydrolipoyllysine-residue acetyltransferase): NPX36_07300.
* Succinate semialdehyde <=> Succinate. Succinate semialdehyde + NAD+ + H2O <=> Succinate + NADH + H+ (R00713, EC 1.2.1.16). Catalysed by succinate-semialdehyde dehydrogenase / glutarate-semialdehyde dehydrogenase: NPX36_05350.
* Succinate semialdehyde <=> Succinate. Succinate semialdehyde + NADP+ + H2O <=> Succinate + NADPH + H+ (R00714, EC 1.2.1.16, 1.2.1.79). Catalysed by succinate-semialdehyde dehydrogenase / glutarate-semialdehyde dehydrogenase: NPX36_05350.
* (S)-3-Hydroxybutanoyl-CoA <=> Acetoacetyl-CoA. (S)-3-Hydroxybutanoyl-CoA + NADP+ <=> Acetoacetyl-CoA + NADPH + H+ (R01976, EC 1.1.1.157). Catalysed by 3-hydroxybutyryl-CoA dehydrogenase: NPX36_11610.
* 2-Oxoglutarate <=> Succinyl-CoA. 2-Oxoglutarate + CoA + NAD+ <=> Succinyl-CoA + CO2 + NADH + H+ (R08549, EC 1.2.1.105). Catalysed by 2-oxoglutarate dehydrogenase E1 component: NPX36_08535; dihydrolipoyl dehydrogenase: lpdA; 2-oxoglutarate dehydrogenase E2 component (dihydrolipoamide succinyltransferase): odhB (NPX36_08540), NPX36_12255.
* L-Glutamate <=> L-Glutamyl-tRNA(Glu). tRNA(Glu) + L-Glutamate + ATP <=> L-Glutamyl-tRNA(Glu) + Diphosphate + AMP (R05578, EC 6.1.1.17). Catalysed by glutamyl-tRNA synthetase: gltX (NPX36_04975).
* L-Glutamyl-tRNA(Glu) <=> (S)-4-Amino-5-oxopentanoate. L-Glutamyl-tRNA(Glu) + NADPH + H+ <=> (S)-4-Amino-5-oxopentanoate + tRNA(Glu) + NADP+ (R04109, EC 1.2.1.70). Catalysed by glutamyl-tRNA reductase: hemA (NPX36_06920).
* (S)-4-Amino-5-oxopentanoate <=> 5-Aminolevulinate. 5-Aminolevulinate <=> (S)-4-Amino-5-oxopentanoate (R02272, EC 5.4.3.8). Catalysed by glutamate-1-semialdehyde 2,1-aminomutase: hemL (NPX36_05810).
* 5-Aminolevulinate <=> Porphobilinogen. 2 5-Aminolevulinate <=> Porphobilinogen + 2 H2O (R00036, EC 4.2.1.24). Catalysed by porphobilinogen synthase: hemB (NPX36_06965).
* Porphobilinogen <=> Hydroxymethylbilane. 4 Porphobilinogen + H2O <=> Hydroxymethylbilane + 4 Ammonia (R00084, EC 2.5.1.61). Catalysed by hydroxymethylbilane synthase: hemC (NPX36_06925).
* Hydroxymethylbilane <=> Uroporphyrinogen III. Hydroxymethylbilane <=> Uroporphyrinogen III + H2O (R03165, EC 4.2.1.75). Catalysed by uroporphyrinogen-III synthase: NPX36_06930, NPX36_07110.
* D-Ribose 5-phosphate <=> 5-Phospho-alpha-D-ribose 1-diphosphate. ATP + D-Ribose 5-phosphate <=> AMP + 5-Phospho-alpha-D-ribose 1-diphosphate (R01049, EC 2.7.6.1). Catalysed by ribose-phosphate pyrophosphokinase: prs (NPX36_03360), NPX36_03540.
* L-Serine <=> 5,10-Methylenetetrahydromethanopterin. L-Serine + 5,6,7,8-Tetrahydromethanopterin <=> 5,10-Methylenetetrahydromethanopterin + Glycine + H2O (R09099, EC 2.1.2.1). Catalysed by glycine hydroxymethyltransferase: NPX36_13705.
* 2-Phospho-D-glycerate <=> 3-Phospho-D-glycerate (R01518, EC 5.4.2.12). Catalysed by 2,3-bisphosphoglycerate-independent phosphoglycerate mutase: gpmI (NPX36_14220).
* alpha-D-Glucose 6-phosphate <=> beta-D-Fructose 6-phosphate (R02740, EC 5.3.1.9). Catalysed by glucose-6-phosphate isomerase: pgi.
* Homogentisate <=> 4-Maleylacetoacetate. Homogentisate + Oxygen <=> 4-Maleylacetoacetate (R02519, EC 1.13.11.5). Catalysed by homogentisate 1,2-dioxygenase: NPX36_03995.
* 2,5-Dihydroxybenzoate <=> Maleylpyruvate. 2,5-Dihydroxybenzoate + Oxygen <=> Maleylpyruvate (R02656, EC 1.13.11.4). Catalysed by gentisate 1,2-dioxygenase: NPX36_13785.
* 4-Hydroxybenzoate <=> 4-Hydroxybenzoyl-CoA. 4-Hydroxybenzoyl-CoA + H2O <=> 4-Hydroxybenzoate + CoA (R01301, EC 3.1.2.23). Catalysed by 4-hydroxybenzoyl-CoA thioesterase: NPX36_13760.
* L-Aspartate 4-semialdehyde <=> (2S,4S)-4-Hydroxy-2,3,4,5-tetrahydrodipicolinate. L-Aspartate 4-semialdehyde + Pyruvate <=> (2S,4S)-4-Hydroxy-2,3,4,5-tetrahydrodipicolinate + H2O (R10147, EC 4.3.3.7). Catalysed by 4-hydroxy-tetrahydrodipicolinate synthase: dapA (NPX36_13835).
* 3-Hydroxypimeloyl-CoA <=> 3-Oxopimeloyl-CoA. 3-Hydroxypimeloyl-CoA + NAD+ <=> 3-Oxopimeloyl-CoA + NADH + H+ (R05305, EC 1.1.1.35). Catalysed by 3-hydroxyacyl-CoA dehydrogenase: NPX36_13620.
* 3-Oxopimeloyl-CoA <=> Glutaryl-CoA. 3-Oxopimeloyl-CoA + CoA <=> Glutaryl-CoA + Acetyl-CoA (R05586, EC 2.3.1.16). Catalysed by acetyl-CoA acyltransferase: NPX36_13630.
* Ammonia <=> L-Glutamine. ATP + L-Glutamate + Ammonia <=> ADP + Orthophosphate + L-Glutamine (R00253, EC 6.3.1.2). Catalysed by glutamine synthetase: NPX36_12860.
* 3'-Phosphoadenylyl sulfate <=> Adenylyl sulfate. 3'-Phosphoadenylyl sulfate + H2O <=> Adenylyl sulfate + Orthophosphate (R00508, EC 3.1.3.7). Catalysed by bifunctional oligoribonuclease and PAP phosphatase NrnA: NPX36_09580.
* Anthranilate <=> Anthraniloyl-CoA. ATP + Anthranilate + CoA <=> AMP + Diphosphate + Anthraniloyl-CoA (R00982, EC 6.2.1.32). Catalysed by 2-aminobenzoate-CoA ligase: NPX36_13750.
* Anthraniloyl-CoA <=> 2-Amino-5-oxocyclohex-1-enecarbonyl-CoA. Anthraniloyl-CoA + Oxygen + 2 NADH + 2 H+ <=> 2-Amino-5-oxocyclohex-1-enecarbonyl-CoA + H2O + 2 NAD+ (R03998, EC 1.14.13.40). Catalysed by anthraniloyl-CoA monooxygenase: NPX36_13745.
* Anthraniloyl-CoA <=> 2-Amino-5-oxocyclohex-1-enecarbonyl-CoA. Anthraniloyl-CoA + Oxygen + 2 NADPH + 2 H+ <=> 2-Amino-5-oxocyclohex-1-enecarbonyl-CoA + H2O + 2 NADP+ (R03999, EC 1.14.13.40). Catalysed by anthraniloyl-CoA monooxygenase: NPX36_13745.
* Thiosulfate <=> Sulfite. Thiosulfate + Cyanide ion <=> Sulfite + Thiocyanate (R01931, EC 2.8.1.1). Catalysed by thiosulfate sulfurtransferase: NPX36_00515.
* UDP-glucose <=> UDP-glucuronate. UDP-glucose + H2O + 2 NAD+ <=> UDP-glucuronate + 2 NADH + 2 H+ (R00286, EC 1.1.1.22). Catalysed by UDPglucose 6-dehydrogenase: NPX36_00660.
* Ethanol <=> Acetaldehyde. Ethanol + NADP+ <=> Acetaldehyde + NADPH + H+ (R00746, EC 1.1.1.2). Catalysed by alcohol dehydrogenase (NADP+): NPX36_02950.
* D-Fructose 1-phosphate <=> Glycerone phosphate. D-Fructose 1-phosphate <=> Glycerone phosphate + D-Glyceraldehyde (R02568, EC 4.1.2.13). Catalysed by fructose-bisphosphate aldolase, class II: fbaA.
* D-Glucose 1-phosphate <=> alpha-D-Glucose 6-phosphate (R00959, EC 5.4.2.2). Catalysed by phosphoglucomutase: NPX36_10235.
* Butanoyl-CoA <=> Crotonoyl-CoA. Butanoyl-CoA + NAD+ <=> Crotonoyl-CoA + NADH + H+ (R01171, EC 1.3.1.44). Catalysed by enoyl-[acyl-carrier protein] reductase / trans-2-enoyl-CoA reductase (NAD+): NPX36_08500.
* Pyridoxamine <=> Pyridoxal. Pyridoxamine + H2O + Oxygen <=> Pyridoxal + Ammonia + Hydrogen peroxide (R01710, EC 1.4.3.5). Catalysed by pyridoxamine 5'-phosphate oxidase: pdxH (NPX36_13130).
* Pyridoxine <=> Pyridoxal. Pyridoxine + Oxygen <=> Pyridoxal + Hydrogen peroxide (R01711, EC 1.4.3.5). Catalysed by pyridoxamine 5'-phosphate oxidase: pdxH.
* L-Threonine <=> Glycine. L-Threonine <=> Glycine + Acetaldehyde (R00751, EC 4.1.2.48). Catalysed by threonine aldolase: NPX36_09460.
* LL-2,6-Diaminoheptanedioate <=> meso-2,6-Diaminoheptanedioate (R02735, EC 5.1.1.7). Catalysed by diaminopimelate epimerase: dapF (NPX36_00755).
* meso-2,6-Diaminoheptanedioate <=> L-Lysine. meso-2,6-Diaminoheptanedioate <=> L-Lysine + CO2 (R00451, EC 4.1.1.20). Catalysed by diaminopimelate decarboxylase: lysA (NPX36_12140).
* D-Allose 6-phosphate <=> D-Allulose 6-phosphate (R09030, EC 5.3.1.6). Catalysed by ribose 5-phosphate isomerase B: rpiB.
* 3-Hydroxy-3-(4-methylpent-3-en-1-yl)glutaryl-CoA <=> 7-Methyl-3-oxo-6-octenoyl-CoA. 3-Hydroxy-3-(4-methylpent-3-en-1-yl)glutaryl-CoA <=> 7-Methyl-3-oxo-6-octenoyl-CoA + Acetate (R08090, EC 4.1.3.4). Catalysed by hydroxymethylglutaryl-CoA lyase: NPX36_08815.
* 7-Methyl-3-oxo-6-octenoyl-CoA <=> 5-Methylhex-4-enoyl-CoA + Acetyl-CoA. 7-Methyl-3-oxo-6-octenoyl-CoA + CoA <=> 5-Methylhex-4-enoyl-CoA + Acetyl-CoA (R08091, EC 2.3.1.16). Catalysed by acetyl-CoA acyltransferase: NPX36_13630.
* 5-Methyl-3-oxo-4-hexenoyl-CoA <=> 3-Methylcrotonyl-CoA. 5-Methyl-3-oxo-4-hexenoyl-CoA + CoA <=> 3-Methylcrotonyl-CoA + Acetyl-CoA (R08095, EC 2.3.1.16). Catalysed by acetyl-CoA acyltransferase: NPX36_13630.
* O-Phospho-L-serine <=> 3-Phosphonooxypyruvate. O-Phospho-L-serine + 2-Oxoglutarate <=> 3-Phosphonooxypyruvate + L-Glutamate (R04173, EC 2.6.1.52). Catalysed by phosphoserine aminotransferase: serC (NPX36_12595).
* 2,3,4,5-Tetrahydrodipicolinate <=> (2S,4S)-4-Hydroxy-2,3,4,5-tetrahydrodipicolinate. 2,3,4,5-Tetrahydrodipicolinate + NAD+ + H2O <=> (2S,4S)-4-Hydroxy-2,3,4,5-tetrahydrodipicolinate + NADH + H+ (R04198, EC 1.17.1.8). Catalysed by 4-hydroxy-tetrahydrodipicolinate reductase: dapB (NPX36_09135).
* 2,3,4,5-Tetrahydrodipicolinate <=> (2S,4S)-4-Hydroxy-2,3,4,5-tetrahydrodipicolinate. 2,3,4,5-Tetrahydrodipicolinate + NADP+ + H2O <=> (2S,4S)-4-Hydroxy-2,3,4,5-tetrahydrodipicolinate + NADPH + H+ (R04199, EC 1.17.1.8). Catalysed by 4-hydroxy-tetrahydrodipicolinate reductase: dapB.
* 2,3,4,5-Tetrahydrodipicolinate <=> N-Succinyl-2-L-amino-6-oxoheptanedioate. Succinyl-CoA + 2,3,4,5-Tetrahydrodipicolinate + H2O <=> CoA + N-Succinyl-2-L-amino-6-oxoheptanedioate (R04365, EC 2.3.1.117). Catalysed by 2,3,4,5-tetrahydropyridine-2,6-dicarboxylate N-succinyltransferase: NPX36_11480.
* N-Succinyl-LL-2,6-diaminoheptanedioate <=> N-Succinyl-2-L-amino-6-oxoheptanedioate. N-Succinyl-LL-2,6-diaminoheptanedioate + 2-Oxoglutarate <=> N-Succinyl-2-L-amino-6-oxoheptanedioate + L-Glutamate (R04475, EC 2.6.1.17). Catalysed by acetylornithine/N-succinyldiaminopimelate aminotransferase: NPX36_12495.
* Chloroacetaldehyde <=> Chloroacetic acid. Chloroacetaldehyde + NAD+ + H2O <=> Chloroacetic acid + NADH + H+ (R05286, EC 1.2.1.3). Catalysed by aldehyde dehydrogenase (NAD+): NPX36_07930.
* trans-3-Chloroallyl aldehyde <=> trans-3-Chloroacrylic acid. trans-3-Chloroallyl aldehyde + H2O <=> trans-3-Chloroacrylic acid + 2 H+ (R05237, EC 1.2.1.3). Catalysed by aldehyde dehydrogenase (NAD+): NPX36_07930.
* cis-3-Chloroallyl aldehyde <=> cis-3-Chloroacrylic acid. cis-3-Chloroallyl aldehyde + H2O <=> cis-3-Chloroacrylic acid + 2 H+ (R05238, EC 1.2.1.3). Catalysed by aldehyde dehydrogenase (NAD+): NPX36_07930.
* Benzoylacetyl-CoA <=> Benzoyl-CoA. Benzoylacetyl-CoA + CoA <=> Benzoyl-CoA + Acetyl-CoA (R05506, EC 2.3.1.16). Catalysed by acetyl-CoA acyltransferase: NPX36_13630.
* Phenylacetonitrile <=> Phenylacetic acid. Phenylacetonitrile + 2 H2O <=> Phenylacetic acid + Ammonia (R07855, EC 3.5.5.1). Catalysed by nitrilase: NPX36_13780.
* Benzonitrile <=> Benzoate. Benzonitrile + 2 H2O <=> Benzoate + Ammonia (R05591, EC 3.5.5.1). Catalysed by nitrilase: NPX36_13780.
* Trinitrotoluene <=> 4-Hydroxylamino-2,6-dinitrotoluene. Trinitrotoluene + 2 NADPH + 2 H+ <=> 4-Hydroxylamino-2,6-dinitrotoluene + 2 NADP+ + H2O (R08014, EC 1.-.-.-). Catalysed by nitroreductase / dihydropteridine reductase: nfsB (NPX36_04480).
* Trinitrotoluene <=> 4-Hydroxylamino-2,6-dinitrotoluene. Trinitrotoluene + 2 NADH + 2 H+ <=> 4-Hydroxylamino-2,6-dinitrotoluene + 2 NAD+ + H2O (R08017, EC 1.-.-.-). Catalysed by nitroreductase / dihydropteridine reductase: nfsB.
* Trinitrotoluene <=> 2-Hydroxylamino-4,6-dinitrotoluene. Trinitrotoluene + 2 NADH + 2 H+ <=> 2-Hydroxylamino-4,6-dinitrotoluene + 2 NAD+ + H2O (R08042, EC 1.-.-.-). Catalysed by nitroreductase / dihydropteridine reductase: nfsB.
* 3,24-Dioxocholest-4-en-26-oyl-CoA <=> 3-Oxochol-4-en-24-oyl-CoA. 3,24-Dioxocholest-4-en-26-oyl-CoA + CoA <=> 3-Oxochol-4-en-24-oyl-CoA + Propanoyl-CoA (R13467, EC 2.3.1.16). Catalysed by acetyl-CoA acyltransferase: NPX36_13630.
* 3,22-Dioxochol-4-en-24-oyl-CoA <=> 3-Oxopregnene-20-carboxyl-CoA. 3,22-Dioxochol-4-en-24-oyl-CoA + CoA <=> 3-Oxopregnene-20-carboxyl-CoA + Acetyl-CoA (R13471, EC 2.3.1.16). Catalysed by acetyl-CoA acyltransferase: NPX36_13630.
* 3-[(3aS,4S,5R,7aS)-5-Hydroxy-7a-methyl-1-oxooctahydro-1H-inden-4-yl]-3-oxopropanoyl-CoA <=> (3aS,4S,5R,7aS)-5-Hydroxy-7a-methyl-1-oxooctahydro-1H-indene-4-carboxyl-CoA + Acetyl-CoA. 3-[(3aS,4S,5R,7aS)-5-Hydroxy-7a-methyl-1-oxooctahydro-1H-inden-4-yl]-3-oxopropanoyl-CoA + CoA <=> (3aS,4S,5R,7aS)-5-Hydroxy-7a-methyl-1-oxooctahydro-1H-indene-4-carboxyl-CoA + Acetyl-CoA (R13479, EC 2.3.1.16). Catalysed by acetyl-CoA acyltransferase: NPX36_13630.
* 9-Carboxy-6-methyl-3,7-dioxononanoyl-CoA <=> 7-Carboxy-4-methyl-5-oxoheptanoyl-CoA. 9-Carboxy-6-methyl-3,7-dioxononanoyl-CoA + CoA <=> 7-Carboxy-4-methyl-5-oxoheptanoyl-CoA + Acetyl-CoA (R13483, EC 2.3.1.16). Catalysed by acetyl-CoA acyltransferase: NPX36_13630.

Other genes on the map
* NPX36_03110: 2Fe-2S iron-sulfur cluster-binding protein [K04755]

Modules complete in this genome
* Pentose phosphate pathway, non-oxidative phase, fructose-6P => ribose-5P (M00007)

Related pathways
* Glycolysis / Gluconeogenesis; Citrate cycle (TCA cycle); Pentose phosphate pathway; Fructose and mannose metabolism; Ascorbate and aldarate metabolism; Purine metabolism; Glycine, serine and threonine metabolism; Lysine biosynthesis; Lysine degradation; Tyrosine metabolism; Phenylalanine metabolism; Benzoate degradation; Inositol phosphate metabolism; Pyruvate metabolism; Chloroalkane and chloroalkene degradation; Aminobenzoate degradation; Glyoxylate and dicarboxylate metabolism; Nitrotoluene degradation; Styrene degradation; Methane metabolism; Carbon fixation by Calvin cycle; Other carbon fixation pathways; Vitamin B6 metabolism; Nicotinate and nicotinamide metabolism; Pinene, camphor and geraniol degradation; Nitrogen metabolism; Sulfur metabolism
